Reactions with no subsystem in Gardnerella vaginalis
Subsystem of 2702.456 (emmamglass/bacterialvaginosis_interactions), a genome-scale metabolic model of Gardnerella vaginalis. It holds 92 reactions and 39 genes.
The model names genes by KEGG entries, such as gva:HMPREF0424_0640. These are probably homologs, not this organism's own genes.

- H2S2O3 + O-Acetyl-L-serine + trdrd ⇌ Acetate + Sulfite + L-Cysteine + trdox + H+ in the cytosol. O3-Acetyl-L-serine acetate-lyase (adding hydrogen sulfide) (EC 2.5.1.47, 2.5.1.49), encoded by gva:HMPREF0424_0640 or pfla:Pflav_073950.
- Citrate ⇌ Acetate + Oxaloacetate in the cytosol. Citrate Oxaloacetate-Lyase (Forming Acetate From The Pro-S Carboxymethyl Group Of Citrate) (EC 4.1.3.6), no gene assigned.
- 3 H2O + NADP + H2S ⇌ NADPH + 5 H+ + Sulfite in the cytosol. Hydrogen Sulfide Nadp Oxidoreductase, no gene assigned.
- APS + trdrd ⇌ AMP + H+ + Sulfite + trdox in the cytosol. Amp,Sulfite:Thioredoxin-Disulfide Oxidoreductase(Adenosine-5'-Phosphosulfate-Forming) (EC 1.8.4.10), no gene assigned.
- 0.5 L-Asparagine + 0.05 L-Tryptophan + 0.5 L-Alanine + 0.25 L-Arginine + 0.5 L-Aspartate + 0.05 L-Cysteine + 0.25 L-Glutamine + 0.5 L-Glutamate + 0.5 Glycine + 0.05 L-Histidine + 0.5 L-Isoleucine + 0.5 L-Leucine + 0.5 L-Lysine + 0.25 L-Methionine + 0.5 L-Phenylalanine + 0.25 L-Proline + 0.5 L-Serine + 0.5 L-Threonine + 0.25 L-Tyrosine + 0.5 L-Valine + H2O + 20 ATP → Protein biosynthesis + 20 ADP + 20 Phosphate in the cytosol. Protein biosynthesis, no gene assigned.
- 0.4 Protein biosynthesis + 0.15 RNA transcription + 0.05 DNA replication + 0.05 Lipid + 0.2 Cell Wall polymer + 0.2 Cofactor Pool + 20 H2O + 20 ATP → Biomass + 20 ADP + 20 Phosphate in the cytosol. Biomass Reaction, no gene assigned.
- 2 L-Cysteine + NADP ⇌ L-Cystine + NADPH + H+ in the cytosol. NADPH:CoA-glutathione oxidoreductase (EC 1.8.1.10), no gene assigned.
- 2-Hydroxyethyl-ThPP + Pyruvate ⇌ TPP + (2S)-2-hydroxy-2-methyl-3-oxobutanoate in the cytosol. (S)-2-Acetolactate pyruvate-lyase (carboxylating) (EC 2.2.1.6), encoded by gvg:HMPREF0421_20896.
- 2-Oxobutyrate + 2-Hydroxyethyl-ThPP ⇌ 2-Aceto-2-hydroxybutanoate + TPP in the cytosol. (S)-2-Aceto-2-hydroxybutanoate pyruvate-lyase (carboxylating) (EC 2.2.1.6), encoded by gvg:HMPREF0421_20896.
- Pyruvate + 2-Hydroxyethyl-ThPP ⇌ TPP + ALCTT in the cytosol. 2-Acetolactate pyruvate-lyase (carboxylating) (EC 2.2.1.6), encoded by gvg:HMPREF0421_20896.
- 2 GTP ⇌ cdiGMP + 2 PPi + 2 H+ in the cytosol. Pled (EC 2.7.7.65), encoded by lrs:PX52LOC_01515 or mzi:HWN40_06070 or dto:TOL2_C38020 or pcay:FRD00_28285 or gba:J421_2715 or mbu:Mbur_1899.
- Base Q + tRNA guanine ⇌ tRNA queuine + Guanine in the cytosol. tRNA-guanine:queuine tRNA-ribosyltransferase (EC 2.4.2.29), encoded by gvh:HMPREF9231_0066.
- ATP + H2CO3 + Holo-[carboxylase] ⇌ Carboxybiotin-carboxyl-carrier protein + ADP + Phosphate + H+ in the cytosol. biotin carboxylase (EC 6.3.4.14), encoded by gva:HMPREF0424_1199.
- N-Acetylmuramoyl-Ala + H2O ⇌ N-Acetyl-D-muramoate + L-Alanine in the cytosol. N-Acetylmuramoyl-Ala amidohydrolase (EC 3.5.1.28), encoded by roc:HF520_02550 or lagl:BEN83_03485.
- L-met-L-ala + H2O ⇌ L-Alanine + L-Methionine in the cytosol. aminopeptidase (met-ala), no gene assigned.
- L-ala-L-his + H2O ⇌ L-Histidine + L-Alanine in the cytosol. aminopeptidase (ala-his), no gene assigned.
- L-ala-L-gln + H2O ⇌ L-Alanine + L-Glutamine in the cytosol. aminopeptidase (ala-gln), no gene assigned.
- L-ala-L-leu + H2O ⇌ L-Alanine + L-Leucine in the cytosol. aminopeptidase (ala-leu), no gene assigned.
- Pyruvate + Ornithine ⇌ L-Alanine + L-Glutamate5-semialdehyde in the cytosol. Ornithine Ketoacid Aminotransferase (EC 2.6.1.13), no gene assigned.
- 10 2-Oxoglutarate + 10 L-Glutamine + 20 H+ + 7 Reducedferredoxin ⇌ 20 L-Glutamate + 7 Oxidizedferredoxin in the cytosol. L Glutamate Ferredoxin Oxidoreductase Transaminating, no gene assigned.
- 3 H2O + Selenide + 6 Oxidizedferredoxin ⇌ 7 H+ + Selenite + 6 Reducedferredoxin in the cytosol. Hydrogen-sulfide:ferredoxin oxidoreductase (EC 1.8.7.1), no gene assigned.
- 3 H2O + 3 NADPH + Selenide ⇌ 3 NADP + 10 H+ + Selenite in the cytosol. Hydrogen selenide:NADP+ oxidoreductase (EC 1.8.1.2), no gene assigned.
- Adenylylselenate + ATP ⇌ 3'-Phosphoadenylylselenate + ADP + H+ in the cytosol. ATP:adenylylsulfate 3'-phosphotransferase (EC 2.7.1.25), encoded by azt:TSH58p_03810 or rpe:RPE_1761 or pmob:HG718_01310 or abq:ABAZ39_06030 or pcay:FRD00_13355.
- H2O + ATP + Selenomethionine ⇌ Se-Adenosylselenomethionine + Phosphate + PPi + H+ in the cytosol. Atp:L-Selenomethione S-Adenosyltransferase (EC 2.5.1.6), encoded by gvg:HMPREF0421_20762.
- tRNA with a 3' cytidine + CTP ⇌ tRNA with a 3' CC + PPi + H+ in the cytosol. CTP:tRNA cytidylyltransferase (EC 2.7.7.72), encoded by pwo:UX70_C0001G1001.
- tRNA with a 3' CC + ATP ⇌ tRNA with a 3' CCA end + PPi + H+ in the cytosol. ATP:tRNA adenylyltransferase (EC 2.7.7.72), encoded by pwo:UX70_C0001G1001.
- NADP + 6-O-phosphonato-alpha-D-glucopyranose ⇌ NADPH + H+ + 6-phospho-D-glucono-1-5-lactone in the cytosol. Glucose 6-Phosphate Dehydrogenase (G6P-A) (EC 1.1.1.49), encoded by gva:HMPREF0424_0185.
- Starch ⇌ Dextrin in the cytosol. Alpha-Amylase, Amy3, Putative / 1,4-Alpha-D-Glucan Glucanohydrolase, Putative (EC 3.2.1.1), encoded by gva:HMPREF0424_0609 or gva:HMPREF0424_1294 or lfb:C1X05_08485.
- UDP-L-arabinofuranose ⇌ UDP-L-arabinose in the cytosol. Os03g0599800 protein (EC 5.4.99.30), encoded by agv:OJF2_40660 or gva:HMPREF0424_1179.
- 14 Farnesylfarnesylgeraniol + 37 1-4-Dihydroxy-2-naphthoate ⇌ 47 2dmmq7 + 27 CO2 + 14 PPi + 135 H+ in the cytosol. R05617_c, encoded by gva:HMPREF0424_0615.
- N-Acetyl-D-hexosamine + ATP ⇌ 2-acetamido-2-deoxy-1-O-phosphonato-alpha-D-glucopyranose + ADP + H+ in the cytosol. ATP:N-acetyl-D-hexosamine 1-phosphotransferase (EC 2.7.1.162), encoded by bbf:BBB_0978.
- ATP + N-Acetyl-beta-D-glucosamine ⇌ ADP + H+ + 2-acetamido-2-deoxy-1-O-phosphonato-alpha-D-glucopyranose in the cytosol. ATP:N-acetyl-D-glucosamine 1-phosphotransferase (EC 2.7.1.162), encoded by mro:MROS_1678.
- dTDPglucose ⇌ dTDP-galactose in the cytosol. dTDPglucose 4-epimerase (EC 5.1.3.2), encoded by gvg:HMPREF0421_21174.
- ATP + D-Fructose ⇌ ADP + H+ + D-fructose-6-phosphate in the cytosol. Fructokinase (EC 2.7.1.1, 2.7.1.4), encoded by gvh:HMPREF9231_0350.
- Monocarboxylic acid amide + H2O ⇌ Carboxylic acid + NH3 in the cytosol. Monocarboxylic acid amide amidohydrolase (EC 3.5.1.4), encoded by lagg:B0E33_10030.
- Cyanoglycoside + H2O ⇌ Cyanohydrin + D-Glucose in the cytosol. Cyanoglycoside glucohydrolase (EC 3.2.1.21), encoded by now:GBF35_11770.
- D-Glucose + Galactose → LACT + H2O in the cytosol. B-Galactosidase (EC 3.2.1.108, 3.2.1.23), encoded by bbf:BBB_0459 or bbp:BBPR_0482 or stv:V470_03170.
- CDP-1,2-dihexadecanoylglycerol + H2O ⇌ 1,2-dihexadecanoyl-sn-glycerol 3-phosphate + CMP + H+ in the cytosol. CDP-Diacylglycerol pyrophostatase (n-C16:0) (EC 3.6.1.26), no gene assigned.
- Palmitoyl-CoA + 1-hexadecanoyl-sn-glycerol 3-phosphate ⇌ CoA + 1,2-dihexadecanoyl-sn-glycerol 3-phosphate in the cytosol. palmitoyl-1-acylglycerol-3-phosphate O-acyltransferase (EC 2.3.1.51), no gene assigned.
- 1,2-Diacyl-sn-glycerol dihexadecanoyl + ATP ⇌ ADP + 1,2-dihexadecanoyl-sn-glycerol 3-phosphate in the cytosol. diacylglycerol kinase (n-C16:0) (EC 2.7.1.107), no gene assigned.
- H2O + CoA → Adenosine 3-5-bisphosphate + 2 H+ + Phosphopantetheine in the cytosol. acyl carrier protein synthase, mitochondrial, no gene assigned.
- Adenosine 3-5-bisphosphate + H2O → Phosphate + AMP in the cytosol. 3'(2'),5'-BISPHOSPHATE-NUCLEOTIDASE-RXN (EC 3.1.3.7), encoded by dal:Dalk_2742 or kst:KSMBR1_2007 or gvg:HMPREF0421_20492.
- H+ + Glycerol-3-phosphate + Palmitoyl-CoA ⇌ 1-hexadecanoyl-sn-glycerol 3-phosphate + CoA in the cytosol. Glycerol-3-Phosphate: Acyl-Coa Acyltransferase (16:0) (EC 2.3.1.15), no gene assigned.
- fructoselysine + ATP ⇌ fructoselysine Phosphate + ADP in the cytosol. Fructoselysine Kinase, no gene assigned.
- fructoselysine Phosphate + H2O ⇌ L-Lysine + H+ + D-glucose-6-phosphate in the cytosol. Fructoselysine phosphate deglycase, no gene assigned.
- 1,2-Diacyl-sn-glycerol ditetradecanoyl + UDP-glucose ⇌ Monoglucosyl-1,2 dimyristoylglycerol + UDP in the cytosol. myristoyl-UDP-glucosyltransferase (monoglucosyl), no gene assigned.
- UDP-glucose + Monoglucosyl-1,2 dimyristoylglycerol ⇌ Diglucosyl-1,2 dimyristoylglycerol + UDP in the cytosol. myristoyl-UDP-glucosyltransferase (diglucosyl), no gene assigned.
- 0.005 Phosphatidylglycerophosphate ditetradecanoyl + 0.005 Phosphatidylglycerophosphate dihexadecanoyl + 0.005 Phosphatidylglycerol dioctadecanoyl + 0.005 Diglucosyl-1,2 dipalmitoylglycerol + 0.005 Diglucosyl-1,2 dimyristoylglycerol + 0.005 Monoglucosyl-1,2 dipalmitoylglycerol + 0.005 Monoglucosyl-1,2 dimyristoylglycerol → Lipid in the cytosol. Lipid composition, no gene assigned.
- 3 O2 + 6 H+ + ProtoporphyrinogenIX ⇌ 6 H2O + Protoporphyrin in the cytosol. Protoporphyrinogen oxidase (EC 1.3.3.4), no gene assigned.
- ProtoporphyrinogenIX ⇌ 6 H+ + Protoporphyrin in the cytosol. protoporphyrinogen oxidase anaerobic, no gene assigned.
- N-Acetyl-beta-D-mannosaminyl-1,4-N-acetyl-D- glucosaminyldiphosphoundecaprenol + CDPglycerol → Teichoic acid + CMP in the cytosol. Teichoic acid biosynthesis, no gene assigned.
- 1.5 generic peptidoglycan (mass) + 0.05 Teichoic acid → Cell Wall polymer in the cytosol. Gram positive cell wall biosynthesis, no gene assigned.
- Myristoyl-CoA + NADPH + O2 + 2 H+ ⇌ Tetradecenoyl-CoA + 2 H2O + NADP in the cytosol. Myristicoyl-CoA desaturase (n-C14:0CoA -> n-C14:1CoA), no gene assigned.
- 6 H2O + 6 NAD + 5 O2 + 6 CoA + Tetradecenoyl-CoA ⇌ 6 NADH + 7 Acetyl-CoA + 5 H2O2 + 7 H+ in the cytosol. Fatty acid oxidation (double bond on odd num. carbon), peroxisomal, no gene assigned.
- Lignoceroyl-CoA + 3 H2O + 3 NAD + 3 O2 + 3 CoA ⇌ 3 NADH + 3 Acetyl-CoA + 3 H2O2 + 3 H+ + strcoa in the cytosol. fatty acid oxidation (tetradecansoyl-CoA), peroxisomal, no gene assigned.
- Acetyl-CoA + Glycine + H2 → CoA + L-Threonine in the cytosol. Threonine dehydrogenase, no gene assigned.
- 0.005 BIOT + 0.005 PAN + 0.005 Pyridoxol + 0.005 Folate + 0.005 Nicotinamide + 0.005 ABEE + 0.005 Riboflavin + 0.005 Thiamin + 0.005 Co2+ + 0.005 Mn2+ + 0.005 Mg + 0.005 Na+ + 0.005 Ca2+ + 0.005 Fe2+ + 0.005 K+ + 0.005 Cl- + 0.005 Acetyl-CoA + 0.0005 CoA + 0.0005 FAD + 0.005 NAD + 0.005 NADH + 0.005 NADP + 0.005 NADPH + 0.005 ATP + 0.005 ADP + 0.5 Phosphate + 0.005 PPi + 0.005 GTP + 0.005 GDP → Cofactor Pool in the cytosol. Cofactor Pool, no gene assigned.
- strcoa + 1-octadecanoyl-sn-glycerol 3-phosphate + H+ ⇌ CoA + 1,2-dioctadecanoyl-sn-glycerol 3-phosphate in the cytosol. stearoyl-1-acylglycerol-3-phosphate O-acyltransferase (EC 2.3.1.51), no gene assigned.
- cardiolipin tetraoctadecanoyl + H2O ⇌ 1,2-dioctadecanoyl-sn-glycerol 3-phosphate + Phosphatidylglycerol dioctadecanoyl in the cytosol. cardiolipin hydrolase (periplasm, n-C18:0), no gene assigned.
- 2 Phosphatidylglycerol dioctadecanoyl ⇌ Glycerol + cardiolipin tetraoctadecanoyl in the cytosol. cardiolipin synthase (periplasmic, n-C18:0), no gene assigned.
- DIHYDRO-SPHINGOSINE + ATP ⇌ Sphinganine 1-phosphate + ADP + H+ in the cytosol. SPHINGANINE-KINASE-RXN (EC 2.7.1.91), no gene assigned.
- CTP + 6-O-phosphonato-beta-D-fructofuranose ⇌ 1,6-di-O-phosphonato-beta-D-fructofuranose + H+ + CDP in the cytosol. CTP:D-fructose-6-phosphate 1-phosphotransferase (EC 2.7.1.11), no gene assigned.
- UTP + Sedoheptulose7-phosphate ⇌ UDP + H+ + Sedoheptulose 1,7-bisphosphate in the cytosol. UTP:Sedoheptulose 7-phosphate 1-phosphotransferase (EC 2.7.1.11), no gene assigned.
- dATP + 0.5 dCTP + TTP + 0.5 dGTP + 4 ATP + H2O → DNA replication + 4 ADP + 4 Phosphate + PPi in the cytosol. DNA replication, no gene assigned.
- Dethiobiotin + H2O + ATP + 2 NAD + H2S → 2 NADH + PPi + AMP + 3 H+ + BIOT in the cytosol. Biotin synthase, no gene assigned.
- ADP + GTP + H+ ⇌ H2O + Phosphate + AppppA in the cytosol. 5',5'''-P-1,P-4-tetraphosphate phosphorylase, no gene assigned.
- tetracosanoate + ATP + CoA → Lignoceroyl-CoA + PPi + AMP + H+ in the cytosol. fatty-acid--CoA ligase (n-C24:0), peroxisomal, no gene assigned.
- H2O + 1.5 O2 + Phosphate + Pyruvate + H+ ⇌ CO2 + 2 H2O2 + Acetylphosphate in the cytosol. Pyruvate Oxidase (2), no gene assigned.
- Isopentenyldiphosphate + Farnesylfarnesylgeraniol → Solanesyl diphosphate + PPi + H+ in the cytosol. (E)-Octaprenyl-Diphosphate:Isopentenyl-Diphosphate Octaprenyltranstransferase (EC 2.5.1.-, 2.5.1.84, 2.5.1.85), no gene assigned.
- Isopentenyldiphosphate + Solanesyl diphosphate → PPi + H+ + (2E,6E,10E,14E,18E,22E,26E,30E,34E)-3,7,11,15,19,23,27,31,35,39-decamethyltetraconta-2,6,10,14,18,22,26,30,34,38-decaen-1-yl diphosphate in the cytosol. OPPSYN-RXN (EC 2.5.1.-), no gene assigned.
- (2E,6E,10E,14E,18E,22E,26E,30E,34E)-3,7,11,15,19,23,27,31,35,39-decamethyltetraconta-2,6,10,14,18,22,26,30,34,38-decaen-1-yl diphosphate + Isopentenyldiphosphate → PPi + H+ + Bactoprenyl diphosphate in the cytosol. undecaprenyl-diphosphate synthase, no gene assigned.
- (E,E,E,E,E,E,E,Z,Z) Decaprenyl diphosphate + Isopentenyldiphosphate ⇌ PPi + H+ + Bactoprenyl diphosphate in the cytosol. undecaprenyl-diphosphate synthase, no gene assigned.
- L-Prolinylglycine + H2O → Glycine + 2 H+ + L-Proline in the cytosol. aminopeptidase (pro-gly) (EC 3.4.11.2), no gene assigned.
- H+ + 5 PRPP + 3 Quinolinate → 6 PPi + 13 CO + 3 Nicotinate ribonucleotide in the cytosol. Nicotinate Nucleotide Pyrophosphate Phosphoribosyltransferase Carboxylating, no gene assigned.
- 0.5 CTP + 0.5 UTP + 2 ATP + 0.5 GTP + H2O → RNA transcription + 2 ADP + 2 Phosphate + PPi in the cytosol. RNA transcription, no gene assigned.
- 7 Isopentenyldiphosphate + Farnesyldiphosphate ⇌ (E,E,E,E,E,E,E,Z,Z) Decaprenyl diphosphate + 7 PPi + 7 H+ in the cytosol. Decaprenyl diphosphate synthase, no gene assigned.
- ATP + NH3 + L-Aspartate → L-Asparagine + ADP + Phosphate + H+ in the cytosol. L-Aspartate:ammonia ligase (ADP-forming) (EC 6.3.1.4), no gene assigned.
- L-alanine-D-glutamate-meso-2,6-diaminoheptanedioate-D-alanine + ATP + UDP-MurNAc ⇌ UDP-N-acetylmuramoyl-L-alanyl-D-gamma-glutamyl-meso-2,6-diaminopimelate-D-alanine + ADP + Phosphate + H+ in the cytosol. UDP-N-acetylmuramate:L-alanyl-gamma-D-glutamyl-meso-diaminopimelate-D-alanine ligase, no gene assigned.
- UDP-N-acetylmuramoyl-L-alanyl-D-gamma-glutamyl-meso-2,6-diaminopimelate-D-alanine + H2O ⇌ D-Alanine + UDP-N-acetylmuramoyl-L-alanyl-D-gamma-glutamyl-meso-2-6-diaminopimelate in the cytosol. UDP-N-acetylmuramoyl-L-alanyl-D-gamma-glutamyl-meso-2,6-diaminopimelate-D-alanine L,D-carboxypeptidase, no gene assigned.
- Glycerol-3-phosphate + Myristoyl-CoA ⇌ 1-tetradecanoyl-sn-glycerol 3-phosphate + CoA in the cytosol. myristoyl-glycerol-3-phosphate O-acyltransferase (EC 2.3.1.15), no gene assigned.
- H+ + Myristoyl-CoA + 1-tetradecanoyl-sn-glycerol 3-phosphate ⇌ CoA + 1,2-ditetradecanoyl-sn-glycerol 3-phosphate in the cytosol. myristoyl-1-acylglycerol-3-phosphate O-acyltransferase (EC 2.3.1.51), no gene assigned.
- ATP + 1,2-Diacyl-sn-glycerol ditetradecanoyl ⇌ 1,2-ditetradecanoyl-sn-glycerol 3-phosphate + ADP in the cytosol. diacylglycerol kinase (n-C14:0) (EC 2.7.1.107), no gene assigned.
- CDP-1,2-ditetradecanoylglycerol + H2O ⇌ CMP + H+ + 1,2-ditetradecanoyl-sn-glycerol 3-phosphate in the cytosol. CDP-Diacylglycerol pyrophostatase (n-C14:0) (EC 3.6.1.26), no gene assigned.
- Undecaprenyl-diphospho-N-acetylmuramoyl-(N-acetylglucosamine)-L-alanyl-gamma-D-glutamyl-L-lysyl-D-alanyl-D-alanine + Undecaprenyl-diphospho-N-acetylmuramoyl--N-acetylglucosamine-L-ala-D-glu-meso-2-6-diaminopimeloyl-D-ala-D-ala + 4 ATP + H2O → generic peptidoglycan (mass) + Bactoprenyl diphosphate + 0.5 D-Alanine + 4 ADP + 4 Phosphate in the cytosol. Peptidoglycan synthesis, no gene assigned.
- 2 K+ [extracellular] + H2O [extracellular] + ATP [cytosol] + 3 Na+ [extracellular] ⇌ 2 K+ [cytosol] + ADP [cytosol] + Phosphate [cytosol] + H+ [cytosol] + 3 Na+ [cytosol]. Sodium Pump (EC 3.6.3.9, 7.2.2.l), no gene assigned.
- NAD + DIHYDRO-SPHINGOSINE ⇌ NADH + H+ + 3-Dehydrosphinganine in the cytosol. RXN-12641 (EC 1.1.1.-), no gene assigned.
- 40 H2O + 40 ATP + N2 + 12 Reduced-ferredoxins ⇌ 40 ADP + 40 Phosphate + 2 NH3 + 26 H+ + 3 H2 + 12 Oxidized-ferredoxins in the cytosol. rxn41598_c (EC 1.18.6.2), no gene assigned.
- Glycerol-3-phosphate + CDP-1,2-dihexadecanoylglycerol ⇌ CMP + Phosphatidylglycerophosphate dihexadecanoyl in the cytosol. Phosphatidylglycerol synthase (n-C16:0) (EC 2.7.8.5), no gene assigned.
- NH3 + ribose-5-phosphate + Glyceraldehyde3-phosphate → 4 H2O + Phosphate + Pyridoxal phosphate + H+ in the cytosol. Pyridoxal 5'-Phosphate Synthase (Glutamine Hydrolyzing) (EC 4.3.3.6), no gene assigned.
- CDP-1,2-ditetradecanoylglycerol + Glycerol-3-phosphate ⇌ CMP + Phosphatidylglycerophosphate ditetradecanoyl in the cytosol. Phosphatidylglycerol synthase (n-C14:0) (EC 2.7.8.5), no gene assigned.
- UDP-glucose + 1,2-Diacyl-sn-glycerol dihexadecanoyl ⇌ UDP + Monoglucosyl-1,2 dipalmitoylglycerol in the cytosol. palmitoyl-UDP-glucosyltransferase (monoglucosyl), no gene assigned.
- Monoglucosyl-1,2 dipalmitoylglycerol + UDP-glucose ⇌ Diglucosyl-1,2 dipalmitoylglycerol + UDP in the cytosol. palmitoyl-UDP-glucosyltransferase (diglucosyl), no gene assigned.

Genes: gva:HMPREF0424_0640, pfla:Pflav_073950, bbf:BBB_0459, bbp:BBPR_0482, stv:V470_03170, dal:Dalk_2742, kst:KSMBR1_2007, gvg:HMPREF0421_20492, gvg:HMPREF0421_20896, lrs:PX52LOC_01515, mzi:HWN40_06070, dto:TOL2_C38020, pcay:FRD00_28285, gba:J421_2715, mbu:Mbur_1899, gvh:HMPREF9231_0066, gva:HMPREF0424_1199, roc:HF520_02550, lagl:BEN83_03485, azt:TSH58p_03810, rpe:RPE_1761, pmob:HG718_01310, abq:ABAZ39_06030, pcay:FRD00_13355, gvg:HMPREF0421_20762, pwo:UX70_C0001G1001, gva:HMPREF0424_0185, gva:HMPREF0424_0609, gva:HMPREF0424_1294, lfb:C1X05_08485, agv:OJF2_40660, gva:HMPREF0424_1179, gva:HMPREF0424_0615, bbf:BBB_0978, gvg:HMPREF0421_21174, gvh:HMPREF9231_0350, lagg:B0E33_10030, mro:MROS_1678, now:GBF35_11770